# Metabolic pathways - Chelonia mydas (green sea turtle) (part 8 of 13)
KEGG pathway cmy01100
Organism: Chelonia mydas (green sea turtle) (Eukaryotes > Animals > Reptiles > Testudines)
Genes are placed on KEGG's reference pathway by orthology. The organism may not use every step.

[Further reactions]
- (9Z,12Z,15Z)-Octadecatrienoic acid <=> Phosphatidylcholine. Phosphatidylcholine + H2O <=> 1-Acyl-sn-glycero-3-phosphocholine + (9Z,12Z,15Z)-Octadecatrienoic acid (R07859, EC 3.1.1.4). Catalysed by secretory phospholipase A2: PLA2G12B (102932140), PLA2G10 (102934104), 102938652, PLA2G2F (102938867), PLA2G3 (102943282), 102947902, 114021270, PLA2G1B (119563802), PROCA1 (119563919), PLA2G12A (122461309); phospholipase B1, membrane-associated: PLB1 (102943239); cytosolic phospholipase A2: 102930792, PLA2G4A (102934468), 102936869, 102937094, 102937323, 102937553, 102937778, 102938233, 102942934, 102947510, 102947735, 119567853; HRAS-like suppressor 3: 102931230, 102934068, 102934292, 102937837.
- Phosphatidylcholine <=> Phosphatidate. Phosphatidylcholine + H2O <=> Phosphatidate + Choline (R01310, EC 3.1.4.4). Catalysed by phospholipase D1/2: PLD1 (102945664); phospholipase D3/4: PLD4 (102940548), PLD3 (102948244), 102948335.
- Phosphatidylcholine <=> Phosphatidylserine. Phosphatidylcholine + L-Serine <=> Phosphatidylserine + Choline (R07377). Catalysed by phosphatidylserine synthase 1: PTDSS1 (102944949).
- (9Z,12Z,15Z)-Octadecatrienoic acid <=> Phosphatidylcholine. Phosphatidylcholine + H2O <=> 2-Acyl-sn-glycero-3-phosphocholine + (9Z,12Z,15Z)-Octadecatrienoic acid (R07860, EC 3.1.1.32). Catalysed by HRAS-like suppressor 3: 102931230, 102934068, 102934292, 102937837.
- Phenylpyruvate <=> 2-Hydroxyphenylacetate. Phenylpyruvate + Oxygen <=> 2-Hydroxyphenylacetate + CO2 (R01372, EC 1.13.11.27). Catalysed by 4-hydroxyphenylpyruvate dioxygenase: HPD.
- Phenylpyruvate <=> 2-Hydroxy-3-phenylpropenoate (R01378, EC 5.3.2.1). Catalysed by phenylpyruvate tautomerase: 102947909, MIF (102948142).
- L-Phenylalanine <=> Phenylpyruvate. L-Phenylalanine + H2O + Oxygen <=> Phenylpyruvate + Ammonia + Hydrogen peroxide (R00689, EC 1.4.3.2). Catalysed by L-amino-acid oxidase: 102942718, 102945232, 102945460, 102945689, 102945918, 102947871.
- Phenylacetic acid <=> Phenylacetaldehyde. Phenylacetaldehyde + NAD+ + H2O <=> Phenylacetic acid + NADH + H+ (R02536, EC 1.2.1.5). Catalysed by aldehyde dehydrogenase (NAD(P)+): 102931111, ALDH3B1.
- Phenylacetic acid <=> Phenylacetaldehyde. Phenylacetaldehyde + NADP+ + H2O <=> Phenylacetic acid + NADPH + H+ (R02537, EC 1.2.1.5). Catalysed by aldehyde dehydrogenase (NAD(P)+): 102931111, ALDH3B1.
- 3-Fumarylpyruvate <=> Fumarate + Pyruvate. 3-Fumarylpyruvate + H2O <=> Fumarate + Pyruvate (R01085, EC 3.7.1.5). Catalysed by acylpyruvate hydrolase: FAHD1 (102939645).
- Gentisate aldehyde <=> 2,5-Dihydroxybenzoate. 2,5-Dihydroxybenzoate + Hydrogen peroxide <=> Gentisate aldehyde + Oxygen + H2O (R02657, EC 1.2.3.1). Catalysed by aldehyde oxidase: 102932261, 102932848.
- L-Phenylalanine <=> Phenethylamine. L-Phenylalanine <=> Phenethylamine + CO2 (R00699, EC 4.1.1.28). Catalysed by aromatic-L-amino-acid/L-tryptophan decarboxylase: DDC.
- L-Phenylalanine <=> L-Tyrosine. Tetrahydrobiopterin + L-Phenylalanine + Oxygen <=> Dihydrobiopterin + L-Tyrosine + H2O (R01795, EC 1.14.16.1). Catalysed by phenylalanine-4-hydroxylase: PAH (102941454).
- L-Tyrosine + 3,4-Dihydroxy-L-phenylalanine <=> Dopaquinone. 3,4-Dihydroxy-L-phenylalanine + L-Tyrosine + Oxygen <=> Dopaquinone + 3,4-Dihydroxy-L-phenylalanine + H2O (R02078, EC 1.14.18.1). Catalysed by tyrosinase: TYR.
- 3-(4-Hydroxyphenyl)pyruvate <=> 2-Hydroxy-3-(4-hydroxyphenyl)propenoate (R03342, EC 5.3.2.1). Catalysed by phenylpyruvate tautomerase: 102947909, MIF.
- 4-Hydroxyphenylacetaldehyde <=> 4-Hydroxyphenylacetate. 4-Hydroxyphenylacetaldehyde + NAD+ + H2O <=> 4-Hydroxyphenylacetate + NADH + H+ (R02695, EC 1.2.1.5). Catalysed by aldehyde dehydrogenase (NAD(P)+): 102931111, ALDH3B1.
- 4-Hydroxyphenylacetaldehyde <=> 4-Hydroxyphenylacetate. 4-Hydroxyphenylacetaldehyde + NADP+ + H2O <=> 4-Hydroxyphenylacetate + NADPH + H+ (R02697, EC 1.2.1.5). Catalysed by aldehyde dehydrogenase (NAD(P)+): 102931111, ALDH3B1.
- Mandelonitrile <=> Prunasin. Prunasin + H2O <=> Mandelonitrile + D-Glucose (R02558, EC 3.2.1.21). Catalysed by beta-glucosidase: 102932811; beta-glucosidase: 102947298.
- Prunasin <=> Amygdalin. Prunasin + D-Glucose <=> Amygdalin + H2O (R02985, EC 3.2.1.21). Catalysed by beta-glucosidase: 102932811; beta-glucosidase: 102947298.
- Quercetin <=> Isoquercitrin. Isoquercitrin + H2O <=> Quercetin + beta-D-Glucose (R13065, EC 3.2.1.21). Catalysed by beta-glucosidase: 102932811; beta-glucosidase: 102947298.
- 4-Coumaryl alcohol <=> p-Hydroxyphenyl lignin (R04007, EC 1.11.1.7). Catalysed by peroxiredoxin 6: PRDX6 (102931014).
- Coniferyl alcohol <=> Guaiacyl lignin (R02596, EC 1.11.1.7). Catalysed by peroxiredoxin 6: PRDX6.
- Sinapyl alcohol <=> Syringyl lignin (R03919, EC 1.11.1.7). Catalysed by peroxiredoxin 6: PRDX6.
- cis-Aconitate <=> Itaconate. cis-Aconitate <=> Itaconate + CO2 (R02243, EC 4.1.1.6). Catalysed by aconitate decarboxylase: 102939148, ACOD1 (102943113).
- Citrate <=> beta-Citryl-L-glutamate. ATP + Citrate + L-Glutamate <=> ADP + Orthophosphate + beta-Citryl-L-glutamate (R10677, EC 6.3.1.17). Catalysed by beta-citrylglutamate/N-acetylaspartylglutamate synthase: RIMKLB (102933090).
- 3-Phospho-D-glyceroyl phosphate <=> 2,3-Bisphospho-D-glycerate (R01662, EC 5.4.2.4). Catalysed by bisphosphoglycerate/phosphoglycerate mutase: BPGM.
- 2,3-Bisphospho-D-glycerate <=> 3-Phospho-D-glycerate. 2,3-Bisphospho-D-glycerate + Protein histidine <=> 3-Phospho-D-glycerate + Protein N(tau)-phospho-L-histidine (R01516, EC 5.4.2.11). Catalysed by bisphosphoglycerate/phosphoglycerate mutase: BPGM.
- 2,3-Bisphospho-D-glycerate <=> 2-Phospho-D-glycerate. 2,3-Bisphospho-D-glycerate + H2O <=> 2-Phospho-D-glycerate + Orthophosphate (R09532, EC 3.1.3.80). Catalysed by multiple inositol-polyphosphate phosphatase / 2,3-bisphosphoglycerate 3-phosphatase: MINPP1 (102941827).
- D-Ribulose 5-phosphate <=> D-Ribulose. ATP + D-Ribulose <=> ADP + D-Ribulose 5-phosphate (R01526, EC 2.7.1.47). Catalysed by D-ribulokinase: FGGY (102937040).
- GTP <=> GMP. GTP + H2O <=> GMP + Diphosphate (R00426, EC 3.6.1.9). Catalysed by ectonucleotide pyrophosphatase/phosphodiesterase family member 1/3: ENPP3, ENPP1.
- GMP <=> GDP. GDP + H2O <=> GMP + Orthophosphate (R00328, EC 3.6.1.5, 3.6.1.6). Catalysed by apyrase: ENTPD3, ENTPD8, 102946260, 102946489, ENTPD1; ectonucleoside triphosphate diphosphohydrolase 5/6: ENTPD6 (102933100), ENTPD5 (102944229); soluble calcium-activated nucleotidase 1: CANT1 (102947400); ectonucleoside triphosphate diphosphohydrolase 4: ENTPD4 (102944019).
- GDP <=> GTP. GTP + H2O <=> GDP + Orthophosphate (R00335, EC 3.6.1.5). Catalysed by apyrase: ENTPD3, ENTPD8, 102946260, 102946489, ENTPD1.
- Guanosine 3'-diphosphate 5'-triphosphate <=> Guanosine 3',5'-bis(diphosphate). Guanosine 3'-diphosphate 5'-triphosphate + H2O <=> Guanosine 3',5'-bis(diphosphate) + Orthophosphate (R03409, EC 3.6.1.11). Catalysed by exopolyphosphatase: PRUNE1 (102938281).
- Guanosine 3',5'-bis(diphosphate) <=> GDP. Guanosine 3',5'-bis(diphosphate) + H2O <=> GDP + Diphosphate (R00336, EC 3.1.7.2). Catalysed by guanosine-3',5'-bis(diphosphate) 3'-pyrophosphohydrolase: HDDC3 (114019431).
- GDP <=> GTP. GTP + Pyruvate <=> GDP + Phosphoenolpyruvate (R00430, EC 2.7.1.40). Catalysed by pyruvate kinase: PKM; pyruvate kinase isozymes R/L: PKLR.
- GTP <=> 3',5'-Cyclic GMP. GTP <=> 3',5'-Cyclic GMP + Diphosphate (R00434, EC 4.6.1.1, 4.6.1.2). Catalysed by adenylate cyclase 1: ADCY1 (102939135); adenylate cyclase 2: ADCY2 (102930552); adenylate cyclase 3: ADCY3 (102941584); adenylate cyclase 4: ADCY4 (102946725); adenylate cyclase 5: ADCY5 (102937309); adenylate cyclase 6: ADCY6 (102942183); adenylate cyclase 7: ADCY7 (102946407); adenylate cyclase 8: ADCY8 (102930804); adenylate cyclase 9: ADCY9 (102945804); adenylate cyclase 10: 102939799, ADCY10 (102946780); guanylate cyclase soluble subunit alpha: GUCY1A2 (102934622), GUCY1A1 (102938442); guanylate cyclase soluble subunit beta: 102931425, GUCY1B1 (102938663), 102948195; heat-stable enterotoxin receptor: GUCY2C (102947911); guanylate cyclase 2D/E: GUCY2D (102946484); atrial natriuretic peptide receptor 1: NPR1 (102945517); atrial natriuretic peptide receptor 2: NPR2 (102933143), 102937891; guanylate cyclase 2G: 102935364.
- 3',5'-Cyclic GMP <=> GMP. 3',5'-Cyclic GMP + H2O <=> GMP (R01234, EC 3.1.4.17, 3.1.4.35). Catalysed by cGMP-inhibited 3',5'-cyclic phosphodiesterase B: PDE3B (102938238); dual 3',5'-cyclic-AMP and -GMP phosphodiesterase 11: PDE11A (102935811); calcium/calmodulin-dependent 3',5'-cyclic nucleotide phosphodiesterase: PDE1B (102929507), PDE1C (102933057), PDE1A (102943594); rod cGMP-specific 3',5'-cyclic phosphodiesterase subunit beta: 102935293; cone cGMP-specific 3',5'-cyclic phosphodiesterase subunit alpha': PDE6C (102943469); retinal rod rhodopsin-sensitive cGMP 3',5'-cyclic phosphodiesterase subunit delta: PDE6D (102934588); retinal rod rhodopsin-sensitive cGMP 3',5'-cyclic phosphodiesterase subunit gamma: PDE6G (102929735); retinal cone rhodopsin-sensitive cGMP 3',5'-cyclic phosphodiesterase subunit gamma: PDE6H (102931166); high affinity cGMP-specific 3',5'-cyclic phosphodiesterase 9: PDE9A (102943569); cGMP-specific 3',5'-cyclic phosphodiesterase: PDE5A (102945712); cGMP-dependent 3',5'-cyclic phosphodiesterase: PDE2A (102947636); cAMP and cAMP-inhibited cGMP 3',5'-cyclic phosphodiesterase 10: PDE10A (102931946); cGMP-inhibited 3',5'-cyclic phosphodiesterase A: PDE3A (102942424).
- Guanine <=> GMP. GMP + Diphosphate <=> Guanine + 5-Phospho-alpha-D-ribose 1-diphosphate (R01229, EC 2.4.2.8). Catalysed by hypoxanthine phosphoribosyltransferase: HPRT1 (102937324).
- Xanthine <=> Xanthosine 5'-phosphate. Xanthosine 5'-phosphate + Diphosphate <=> Xanthine + 5-Phospho-alpha-D-ribose 1-diphosphate (R02142, EC 2.4.2.8). Catalysed by hypoxanthine phosphoribosyltransferase: HPRT1.
- Xanthosine 5'-phosphate <=> Xanthosine. Xanthosine 5'-phosphate + H2O <=> Xanthosine + Orthophosphate (R02719, EC 3.1.3.5). Catalysed by 5'-nucleotidase: NT5C1A, NT5C, NT5C2, NT5M, 102947650, 102947995, 102948236; 5'-nucleotidase: NT5E.
- Xanthosine <=> Xanthine. Xanthosine + Orthophosphate <=> Xanthine + alpha-D-Ribose 1-phosphate (R02297, EC 2.4.2.1). Catalysed by purine-nucleoside phosphorylase: PNP.
- 1,7-Dimethylxanthine <=> 5-Acetylamino-6-formylamino-3-methyluracil (R07940, EC 2.3.1.5). Catalysed by arylamine N-acetyltransferase: 102931077.
- 1,7-Dimethylxanthine <=> 1,7-Dimethyluric acid. 1,7-Dimethylxanthine + Oxygen + H2O <=> 1,7-Dimethyluric acid + Hydrogen peroxide (R07977, EC 1.17.3.2). Catalysed by xanthine dehydrogenase/oxidase: XDH.
- dGTP <=> dGMP. dGTP + H2O <=> dGMP + Diphosphate (R01855, EC 3.6.1.-). Catalysed by XTP/dITP diphosphohydrolase: ITPA (102937219).
- Deoxyguanosine <=> dGMP. ATP + Deoxyguanosine <=> ADP + dGMP (R01967, EC 2.7.1.113). Catalysed by deoxycitidine/deoxyadenosine/deoxyguanosine kinase: DCK (102946796); deoxyguanosine kinase: DGUOK (102946127).
- Deoxyguanosine <=> dGMP. dGMP + H2O <=> Deoxyguanosine + Orthophosphate (R01968, EC 3.1.3.5, 3.1.3.89). Catalysed by 5'-nucleotidase: NT5C1A, NT5C, NT5C2, NT5M, 102947650, 102947995, 102948236; 5'-deoxynucleotidase: HDDC2 (102940868); 5'-nucleotidase: NT5E.
- Deoxyguanosine <=> Guanine. Deoxyguanosine + Orthophosphate <=> Guanine + 2-Deoxy-D-ribose 1-phosphate (R01969, EC 2.4.2.1). Catalysed by purine-nucleoside phosphorylase: PNP.
- Dihydrofolate <=> Folate. Dihydrofolate + NAD+ <=> Folate + NADH + H+ (R02235, EC 1.5.1.3). Catalysed by dihydrofolate reductase: DHFR.
- Folate <=> Tetrahydrofolate. Tetrahydrofolate + 2 NAD+ <=> Folate + 2 NADH + 2 H+ (R00937, EC 1.5.1.3). Catalysed by dihydrofolate reductase: DHFR.
- Tetrahydrofolate <=> 10-Formyltetrahydrofolate. 10-Formyltetrahydrofolate + NADP+ + H2O <=> Tetrahydrofolate + CO2 + NADPH + H+ (R00941, EC 1.5.1.6). Catalysed by formyltetrahydrofolate dehydrogenase: ALDH1L2 (102943513).
- 5,10-Methylenetetrahydrofolate <=> 5-Methyltetrahydrofolate. 5-Methyltetrahydrofolate + NADP+ <=> 5,10-Methylenetetrahydrofolate + NADPH + H+ (R01224, EC 1.5.1.53). Catalysed by methylenetetrahydrofolate reductase (NADPH): MTHFR (102945698).
- Tetrahydrofolate <=> Folinic acid. Folinic acid + L-Glutamate <=> Tetrahydrofolate + N-Formyl-L-glutamate (R03189, EC 2.1.2.5). Catalysed by glutamate formiminotransferase / formiminotetrahydrofolate cyclodeaminase: FTCD.
- Folinic acid <=> 5,10-Methenyltetrahydrofolate. ATP + Folinic acid + H+ <=> ADP + Orthophosphate + 5,10-Methenyltetrahydrofolate (R02301, EC 6.3.3.2). Catalysed by 5-formyltetrahydrofolate cyclo-ligase: MTHFS (102944544).
- 5,10-Methenyltetrahydrofolate <=> 5-Formiminotetrahydrofolate. 5-Formiminotetrahydrofolate + H+ <=> 5,10-Methenyltetrahydrofolate + Ammonia (R02302, EC 4.3.1.4). Catalysed by glutamate formiminotransferase / formiminotetrahydrofolate cyclodeaminase: FTCD.
- Tetrahydrofolate <=> 10-Formyltetrahydrofolate. L-Methionyl-tRNA + 10-Formyltetrahydrofolate <=> Tetrahydrofolate + N-Formylmethionyl-tRNA (R03940, EC 2.1.2.9). Catalysed by methionyl-tRNA formyltransferase: MTFMT (102943249).
- Tetrahydrofolate <=> 5,10-Methenyltetrahydrofolate. 5'-Phosphoribosylglycinamide + 5,10-Methenyltetrahydrofolate + H2O <=> 5'-Phosphoribosyl-N-formylglycinamide + Tetrahydrofolate (R04326, EC 2.1.2.2). Catalysed by phosphoribosylamine--glycine ligase / phosphoribosylglycinamide formyltransferase / phosphoribosylformylglycinamidine cyclo-ligase: 102929919, GART.
- Folate <=> Tetrahydrofolate. Tetrahydrofolate + 2 NADP+ <=> Folate + 2 NADPH + 2 H+ (R00940, EC 1.5.1.3). Catalysed by dihydrofolate reductase: DHFR.
- Dihydrofolate <=> Folate. Dihydrofolate + NADP+ <=> Folate + NADPH + H+ (R02236, EC 1.5.1.3). Catalysed by dihydrofolate reductase: DHFR.
- L-Methionine <=> 4-Methylthio-2-oxobutanoic acid. L-Methionine + H2O + Oxygen <=> 4-Methylthio-2-oxobutanoic acid + Ammonia + Hydrogen peroxide (R00648, EC 1.4.3.2). Catalysed by L-amino-acid oxidase: 102942718, 102945232, 102945460, 102945689, 102945918, 102947871.
- Methanethiol <=> Hydrogen sulfide. Methanethiol + Oxygen + H2O <=> Hydrogen sulfide + Formaldehyde + Hydrogen peroxide (R01851, EC 1.8.3.4). Catalysed by methanethiol oxidase: SELENBP1 (102932321).
- Thiosulfate <=> Sulfite. Thiosulfate + Cyanide ion <=> Sulfite + Thiocyanate (R01931, EC 2.8.1.1). Catalysed by thiosulfate/3-mercaptopyruvate sulfurtransferase: MPST, TST.
- ADP <=> AMP. ADP + H2O <=> AMP + Orthophosphate (R00122, EC 3.6.1.5). Catalysed by apyrase: ENTPD3, ENTPD8, 102946260, 102946489, ENTPD1.
- AMP <=> Adenosine. ATP + Adenosine <=> ADP + AMP (R00185, EC 2.7.1.20). Catalysed by adenosine kinase: ADK (102933870).
- Adenosine <=> Adenine. Adenosine + Orthophosphate <=> Adenine + alpha-D-Ribose 1-phosphate (R01561, EC 2.4.2.1). Catalysed by purine-nucleoside phosphorylase: PNP; purine-nucleoside/S-methyl-5'-thioadenosine phosphorylase / adenosine deaminase: LACC1.
- AMP <=> Adenine. AMP + Diphosphate <=> Adenine + 5-Phospho-alpha-D-ribose 1-diphosphate (R00190, EC 2.4.2.7). Catalysed by adenine phosphoribosyltransferase: APRT (102948344).
- P1,P4-Bis(5'-adenosyl)tetraphosphate <=> ATP. P1,P4-Bis(5'-adenosyl)tetraphosphate + H2O <=> ATP + AMP (R00184, EC 3.6.1.17). Catalysed by bis(5'-nucleosidyl)-tetraphosphatase: NUDT2 (102936506).
- ATP <=> AMP. ATP + H2O <=> AMP + Diphosphate (R00087, EC 3.6.1.9). Catalysed by ectonucleotide pyrophosphatase/phosphodiesterase family member 1/3: ENPP3, ENPP1.
- ATP <=> 3',5'-Cyclic AMP. ATP <=> 3',5'-Cyclic AMP + Diphosphate (R00089, EC 4.6.1.1). Catalysed by adenylate cyclase 1: ADCY1; adenylate cyclase 2: ADCY2; adenylate cyclase 3: ADCY3; adenylate cyclase 4: ADCY4; adenylate cyclase 5: ADCY5; adenylate cyclase 6: ADCY6; adenylate cyclase 7: ADCY7; adenylate cyclase 8: ADCY8; adenylate cyclase 9: ADCY9; adenylate cyclase 10: 102939799, ADCY10.
- 3',5'-Cyclic AMP <=> AMP. 3',5'-Cyclic AMP + H2O <=> AMP (R00191, EC 3.1.4.17, 3.1.4.53). Catalysed by cAMP-specific phosphodiesterase 4: PDE4D (102935437), PDE4C (102936778), PDE4A (102940728), PDE4B (102945882); cGMP-inhibited 3',5'-cyclic phosphodiesterase B: PDE3B; dual 3',5'-cyclic-AMP and -GMP phosphodiesterase 11: PDE11A; calcium/calmodulin-dependent 3',5'-cyclic nucleotide phosphodiesterase: PDE1B, PDE1C, PDE1A; cGMP-dependent 3',5'-cyclic phosphodiesterase: PDE2A; high affinity cAMP-specific 3',5'-cyclic phosphodiesterase 7: PDE7B (102934913), PDE7A (102941182); high affinity cAMP-specific and IBMX-insensitive 3',5'-cyclic phosphodiesterase 8: PDE8B (102929786), PDE8A (102930003); cAMP and cAMP-inhibited cGMP 3',5'-cyclic phosphodiesterase 10: PDE10A; cGMP-inhibited 3',5'-cyclic phosphodiesterase A: PDE3A.
- dATP <=> dADP. dATP + Pyruvate <=> dADP + Phosphoenolpyruvate (R01138, EC 2.7.1.40). Catalysed by pyruvate kinase: PKM; pyruvate kinase isozymes R/L: PKLR.
- dADP <=> dAMP. ATP + dAMP <=> ADP + dADP (R01547, EC 2.7.4.3). Catalysed by adenylate kinase: 102931811, 102940027, AK7, AK8, AK2, AK1, AK4, AK5; adenylate kinase: AK6; adenylate/nucleoside-diphosphate kinase: AK9.
- dAMP <=> Deoxyadenosine. dAMP + H2O <=> Deoxyadenosine + Orthophosphate (R02088, EC 3.1.3.5, 3.1.3.89). Catalysed by 5'-nucleotidase: NT5C1A, NT5C, NT5C2, NT5M, 102947650, 102947995, 102948236; 5'-deoxynucleotidase: HDDC2; 5'-nucleotidase: NT5E.
- Deoxyadenosine <=> Deoxyinosine. Deoxyadenosine + H2O <=> Deoxyinosine + Ammonia (R02556, EC 3.5.4.4). Catalysed by adenosine deaminase: 102930882, 102931106; adenosine deaminase CECR1: ADA2.
- Deoxyadenosine <=> Adenine. Deoxyadenosine + Orthophosphate <=> Adenine + 2-Deoxy-D-ribose 1-phosphate (R02557, EC 2.4.2.1). Catalysed by purine-nucleoside phosphorylase: PNP.
- dAMP <=> Deoxyadenosine. ATP + Deoxyadenosine <=> ADP + dAMP (R02089, EC 2.7.1.76). Catalysed by deoxycitidine/deoxyadenosine/deoxyguanosine kinase: DCK.
- Hydrogen sulfide <=> S-Sulfanylglutathione. Hydrogen sulfide + Glutathione + Quinone <=> S-Sulfanylglutathione + Hydroquinone (R11929, EC 1.8.5.8). Catalysed by eukaryotic sulfide quinone oxidoreductase: SQOR (102937523).
- S-Sulfanylglutathione <=> Sulfite. S-Sulfanylglutathione + Oxygen + H2O <=> Glutathione + Sulfite (R08678, EC 1.13.11.18). Catalysed by sulfur dioxygenase: 102932629, ETHE1 (102948016).
- Cob(I)yrinate a,c diamide <=> Adenosyl cobyrinate a,c diamide. Cob(I)yrinate a,c diamide + ATP <=> Adenosyl cobyrinate a,c diamide + Triphosphate (R05220, EC 2.5.1.17). Catalysed by cob(I)alamin adenosyltransferase: MMAB.
- 1-(5'-Phosphoribosyl)-5-amino-4-imidazolecarboxamide <=> 5-Amino-4-imidazolecarboxyamide. 1-(5'-Phosphoribosyl)-5-amino-4-imidazolecarboxamide + Diphosphate <=> 5-Amino-4-imidazolecarboxyamide + 5-Phospho-alpha-D-ribose 1-diphosphate (R04378, EC 2.4.2.7). Catalysed by adenine phosphoribosyltransferase: APRT.
- Hypoxanthine <=> Deoxyinosine. Deoxyinosine + Orthophosphate <=> Hypoxanthine + 2-Deoxy-D-ribose 1-phosphate (R02748, EC 2.4.2.1). Catalysed by purine-nucleoside phosphorylase: PNP.
- IMP <=> Hypoxanthine. IMP + Diphosphate <=> Hypoxanthine + 5-Phospho-alpha-D-ribose 1-diphosphate (R01132, EC 2.4.2.8). Catalysed by hypoxanthine phosphoribosyltransferase: HPRT1.
- IMP <=> GMP. IMP + Ammonia + NADP+ <=> GMP + NADPH + H+ (R01134, EC 1.7.1.7). Catalysed by GMP reductase: GMPR (102937089), GMPR2 (102943069).
- Dimethylallyl diphosphate <=> tRNA containing 6-isopentenyladenosine. Dimethylallyl diphosphate + tRNA adenine <=> Diphosphate + tRNA containing 6-isopentenyladenosine (R01122, EC 2.5.1.75). Catalysed by tRNA dimethylallyltransferase: TRIT1 (102930447).
- 3-Methyl-2-oxobutanoic acid <=> [Dihydrolipoyllysine-residue (2-methylpropanoyl)transferase] S-(2-methylpropanoyl)dihydrolipoyllysine. 3-Methyl-2-oxobutanoic acid + Enzyme N6-(lipoyl)lysine <=> [Dihydrolipoyllysine-residue (2-methylpropanoyl)transferase] S-(2-methylpropanoyl)dihydrolipoyllysine + CO2 (R01701, EC 1.2.4.4). Catalysed by 2-oxoisovalerate dehydrogenase E1 component subunit alpha: BCKDHA; 2-oxoisovalerate dehydrogenase E1 component subunit beta: BCKDHB.
- 2-Oxobutanoate <=> 2-(alpha-Hydroxypropyl)thiamine diphosphate. 2-Oxobutanoate + Thiamin diphosphate <=> 2-(alpha-Hydroxypropyl)thiamine diphosphate + CO2 (R10996, EC 1.2.4.4). Catalysed by 2-oxoisovalerate dehydrogenase E1 component subunit alpha: BCKDHA; 2-oxoisovalerate dehydrogenase E1 component subunit beta: BCKDHB.
- 2-(alpha-Hydroxypropyl)thiamine diphosphate <=> Enzyme N6-(S-propyldihydrolipoyl)lysine. 2-(alpha-Hydroxypropyl)thiamine diphosphate + Enzyme N6-(lipoyl)lysine <=> Enzyme N6-(S-propyldihydrolipoyl)lysine + Thiamin diphosphate (R10997, EC 1.2.4.4). Catalysed by 2-oxoisovalerate dehydrogenase E1 component subunit alpha: BCKDHA; 2-oxoisovalerate dehydrogenase E1 component subunit beta: BCKDHB.
- (S)-3-Methyl-2-oxopentanoic acid <=> [Dihydrolipoyllysine-residue (2-methylpropanoyl)transferase] S-(2-methylbutanoyl)dihydrolipoyllysine. (S)-3-Methyl-2-oxopentanoic acid + Enzyme N6-(lipoyl)lysine <=> [Dihydrolipoyllysine-residue (2-methylpropanoyl)transferase] S-(2-methylbutanoyl)dihydrolipoyllysine + CO2 (R04225, EC 1.2.4.4). Catalysed by 2-oxoisovalerate dehydrogenase E1 component subunit alpha: BCKDHA; 2-oxoisovalerate dehydrogenase E1 component subunit beta: BCKDHB.
- (S)-2-Methylbutanoyl-CoA <=> [Dihydrolipoyllysine-residue (2-methylpropanoyl)transferase] S-(2-methylbutanoyl)dihydrolipoyllysine. (S)-2-Methylbutanoyl-CoA + Enzyme N6-(dihydrolipoyl)lysine <=> CoA + [Dihydrolipoyllysine-residue (2-methylpropanoyl)transferase] S-(2-methylbutanoyl)dihydrolipoyllysine (R03174, EC 2.3.1.168). Catalysed by 2-oxoisovalerate dehydrogenase E2 component (dihydrolipoyl transacylase): DBT.
- D-Fructose <=> D-Fructose 6-phosphate. ATP + D-Fructose <=> ADP + D-Fructose 6-phosphate (R00760, EC 2.7.1.1). Catalysed by hexokinase: HK3, HKDC1, 102934001, HK2.
- D-Fructose <=> D-Fructose 1-phosphate. ATP + D-Fructose <=> ADP + D-Fructose 1-phosphate (R00866, EC 2.7.1.3). Catalysed by ketohexokinase: KHK (102943037).
- D-Fructose 1-phosphate <=> Glycerone phosphate. D-Fructose 1-phosphate <=> Glycerone phosphate + D-Glyceraldehyde (R02568, EC 4.1.2.13). Catalysed by fructose-bisphosphate aldolase, class I: ALDOA, 102939745, 119566593, ALDOC.
- alpha-D-Glucose <=> beta-D-Glucose (R01602, EC 5.1.3.3). Catalysed by aldose 1-epimerase: GALM.
- beta-D-Glucose <=> beta-D-Glucose 6-phosphate. ATP + beta-D-Glucose <=> ADP + beta-D-Glucose 6-phosphate (R01600, EC 2.7.1.1, 2.7.1.2). Catalysed by hexokinase: HK3, HKDC1, 102934001, HK2; glucokinase: GCK.
- beta-D-Glucose <=> beta-D-Glucose 6-phosphate. beta-D-Glucose + ADP <=> beta-D-Glucose 6-phosphate + AMP (R09086, EC 2.7.1.147). Catalysed by ADP-dependent glucokinase: ADPGK.
- alpha-D-Glucose <=> Dextrin. Dextrin + H2O <=> D-Glucose + Dextrin (R01791, EC 3.2.1.3). Catalysed by maltase-glucoamylase: SI (102948110).
- alpha-D-Glucose 6-phosphate <=> alpha-D-Glucose. alpha-D-Glucose 6-phosphate + H2O <=> alpha-D-Glucose + Orthophosphate (R01788, EC 3.1.3.9). Catalysed by glucose-6-phosphatase: G6PC3 (102933338), G6PC2 (102935291), 102935880, 102936106, 102945158.
- (Man)1 (Ser/Thr)1 <=> (GlcNAc)1 (Man)1 (Ser/Thr)1. UDP-N-acetyl-D-glucosamine + G13027 <=> UDP + G13026 (R07619, EC 2.4.1.-). Catalysed by beta-1,2-N-acetylglucosaminyltransferase: POMGNT1 (102942485).
- (GlcNAc)1 (Man)1 (Ser/Thr)1 <=> (GlcNAc)2 (Man)1 (Ser/Thr)1. UDP-N-acetyl-D-glucosamine + G13026 <=> UDP + G13028 (R07621, EC 2.4.1.-). Catalysed by mannosyl alpha-1,6-glycoprotein beta-1,6-N-acetyl-glucosaminyltransferase, isozyme B: MGAT5B.
- CTP <=> CMP. CTP + H2O <=> CMP + Diphosphate (R00515, EC 3.6.1.9, 3.6.1.-). Catalysed by ectonucleotide pyrophosphatase/phosphodiesterase family member 1/3: ENPP3, ENPP1; putative bifunctional nucleoside triphosphate pyrophosphatase / methyltransferase: ASMTL (102941189).
- CMP <=> Cytidine. CMP + H2O <=> Cytidine + Orthophosphate (R00511, EC 3.1.3.5, 3.1.3.91). Catalysed by 5'-nucleotidase: NT5C1A, NT5C, NT5C2, NT5M, 102947650, 102947995, 102948236; 5'-nucleotidase: NT5E; 7-methylguanosine nucleotidase: NT5C3A (102933735), NT5C3B (102940060).
- Cytidine <=> Uridine. Cytidine + H2O <=> Uridine + Ammonia (R01878, EC 3.5.4.5). Catalysed by cytidine deaminase: CDA (102934798); cytidine deaminase: CDADC1 (102934745).
- Malonate <=> Malonyl-CoA. ATP + Malonate + CoA <=> AMP + Diphosphate + Malonyl-CoA (R12300, EC 6.2.1.76, 6.2.1.-). Catalysed by malonyl-CoA/methylmalonyl-CoA synthetase: ACSF3.
- Uracil <=> Pseudouridine 5'-phosphate. Uracil + D-Ribose 5-phosphate <=> Pseudouridine 5'-phosphate + H2O (R01055, EC 4.2.1.70). Catalysed by pseudouridylate synthase / pseudouridine kinase: 102943015.
- CMP <=> Cytidine. ATP + Cytidine <=> ADP + CMP (R00513, EC 2.7.1.48). Catalysed by uridine kinase: UCK2 (102933493), UCKL1 (102937810), 102941028, UCK1 (102942169).
- CMP <=> Cytidine. UTP + Cytidine <=> UDP + CMP (R00516). Catalysed by uridine kinase: UCK2, UCKL1, 102941028, UCK1.
- CMP <=> Cytidine. GTP + Cytidine <=> GDP + CMP (R00517, EC 2.7.1.48). Catalysed by uridine kinase: UCK2, UCKL1, 102941028, UCK1.
- CMP <=> Cytidine. dATP + Cytidine <=> dADP + CMP (R01548). Catalysed by uridine kinase: UCK2, UCKL1, 102941028, UCK1.
- CMP <=> Cytidine. dGTP + Cytidine <=> dGDP + CMP (R02091). Catalysed by uridine kinase: UCK2, UCKL1, 102941028, UCK1.
- CMP <=> Cytidine. dCTP + Cytidine <=> dCDP + CMP (R02371). Catalysed by uridine kinase: UCK2, UCKL1, 102941028, UCK1.
- CMP <=> Cytidine. dUTP + Cytidine <=> dUDP + CMP (R02372). Catalysed by uridine kinase: UCK2, UCKL1, 102941028, UCK1.
- CTP <=> CDP. CTP + H2O <=> CDP + Orthophosphate (R00569, EC 3.6.1.5). Catalysed by apyrase: ENTPD3, ENTPD8, 102946260, 102946489, ENTPD1.
- CDP <=> CMP. ATP + CMP <=> ADP + CDP (R00512, EC 2.7.4.14). Catalysed by UMP-CMP kinase: CMPK1; UMP-CMP kinase 2, mitochondrial: CMPK2.
- CDP <=> CMP. CDP + H2O <=> CMP + Orthophosphate (R00514, EC 3.6.1.5). Catalysed by apyrase: ENTPD3, ENTPD8, 102946260, 102946489, ENTPD1.
- dCTP <=> dCMP. dCTP + H2O <=> dCMP + Diphosphate (R01668, EC 3.6.1.12). Catalysed by dCTP diphosphatase: DCTPP1 (119566278).
- UTP <=> UDP. UTP + H2O <=> UDP + Orthophosphate (R00159, EC 3.6.1.5). Catalysed by apyrase: ENTPD3, ENTPD8, 102946260, 102946489, ENTPD1.
- dUDP <=> dUMP. ATP + dUMP <=> ADP + dUDP (R02098, EC 2.7.4.9). Catalysed by dTMP kinase: DTYMK.
- dUMP <=> dCMP. dCMP + H2O <=> dUMP + Ammonia (R01663, EC 3.5.4.12). Catalysed by dCMP deaminase: DCTD (102943393).
- L-Lysine + Biotin <=> Biocytin. Biocytin + H2O <=> Biotin + L-Lysine (R01077, EC 3.5.1.12). Catalysed by biotinidase: BTD (102946514).
- D-Proline <=> 1-Pyrroline-2-carboxylate. D-Proline + Oxygen <=> 1-Pyrroline-2-carboxylate + Hydrogen peroxide (R02894, EC 1.4.3.3). Catalysed by D-amino-acid oxidase: DAO.
- Cadaverine <=> 5-Aminopentanal. Cadaverine + H2O + Oxygen <=> 5-Aminopentanal + Ammonia + Hydrogen peroxide (R06740, EC 1.4.3.21). Catalysed by primary-amine oxidase: AOC3 (102935443).
- (S)-2,3,4,5-Tetrahydropyridine-2-carboxylate <=> L-Pipecolate. L-Pipecolate + Oxygen <=> (S)-2,3,4,5-Tetrahydropyridine-2-carboxylate + Hydrogen peroxide (R02204, EC 1.5.3.7). Catalysed by sarcosine oxidase / L-pipecolate oxidase: PIPOX.
- L-Serine <=> D-Serine (R00589, EC 5.1.1.18). Catalysed by serine racemase: SRR (102942154).
- L-Serine <=> Dehydroalanine. L-Serine <=> Dehydroalanine + H2O (R00590, EC 4.3.1.17). Catalysed by L-serine/L-threonine ammonia-lyase: 102939692, 102939904.
- L-Serine <=> L-Cysteine. L-Serine + Hydrogen sulfide <=> L-Cysteine + H2O (R00891, EC 4.2.1.22). Catalysed by cystathionine beta-synthase: 102931998, 102932224.
- L-Serine <=> 5,10-Methylenetetrahydromethanopterin. L-Serine + 5,6,7,8-Tetrahydromethanopterin <=> 5,10-Methylenetetrahydromethanopterin + Glycine + H2O (R09099, EC 2.1.2.1). Catalysed by glycine hydroxymethyltransferase: SHMT1, SHMT2.
- Chitin <=> N-Acetyl-D-glucosamine. Chitin + H2O <=> N-Acetyl-D-glucosamine + Chitin (R01206, EC 3.2.1.14). Catalysed by chitinase: 102939222, 102939450, 102939664, 102947167, 102947838, 102948065.
- Chitin <=> Chitobiose. Chitin + H2O <=> Chitobiose + Chitin (R02334, EC 3.2.1.14). Catalysed by chitinase: 102939222, 102939450, 102939664, 102947167, 102947838, 102948065.
- Chitobiose <=> N-Acetyl-D-glucosamine. Chitobiose + H2O <=> 2 N-Acetyl-D-glucosamine (R00022, EC 3.2.1.52). Catalysed by hexosaminidase: HEXB, HEXA.
- Uroporphyrinogen I <=> Coproporphyrinogen I. Uroporphyrinogen I <=> Coproporphyrinogen I + 4 CO2 (R04972, EC 4.1.1.37). Catalysed by uroporphyrinogen decarboxylase: UROD.
- Heme <=> Biliverdin. Heme + 3 [Reduced NADPH---hemoprotein reductase] + 3 Oxygen <=> Biliverdin + CO + Fe2+ + 3 [Oxidized NADPH---hemoprotein reductase] + 3 H2O (R00311, EC 1.14.14.18). Catalysed by heme oxygenase 1: HMOX1 (102940527); heme oxygenase 2: HMOX2 (102942411).
- Heme <=> Cytochrome c. Cytochrome c <=> Apocytochrome c + Heme (R02480, EC 4.4.1.17). Catalysed by cytochrome c heme-lyase: 102929734.
- Heme <=> Heme O. Heme + H2O + trans,trans-Farnesyl diphosphate <=> Heme O + Diphosphate (R07411, EC 2.5.1.141). Catalysed by heme o synthase: 102932338.
- Heme O <=> Heme A. Heme O + H2O + 2 Acceptor <=> Heme A + 2 Reduced acceptor (R07412, EC 1.17.99.9). Catalysed by heme a synthase: COX15 (102947083).
- L-Proline <=> Hydroxyproline. L-Proline + 2-Oxoglutarate + Oxygen <=> Hydroxyproline + Succinate + CO2 (R01252, EC 1.14.11.2). Catalysed by prolyl 4-hydroxylase: P4HA1 (102932371), P4HA2 (102933622), P4HA3 (102935870).
- Hydroxyproline <=> L-1-Pyrroline-3-hydroxy-5-carboxylate. Hydroxyproline + NAD+ <=> L-1-Pyrroline-3-hydroxy-5-carboxylate + NADH + H+ (R03291, EC 1.5.1.2). Catalysed by pyrroline-5-carboxylate reductase: PYCR1, PYCR3.
- Hydroxyproline <=> L-1-Pyrroline-3-hydroxy-5-carboxylate. Hydroxyproline + NADP+ <=> L-1-Pyrroline-3-hydroxy-5-carboxylate + NADPH + H+ (R03293, EC 1.5.1.2). Catalysed by pyrroline-5-carboxylate reductase: PYCR1, PYCR3.
- Hydroxyproline <=> L-1-Pyrroline-3-hydroxy-5-carboxylate. Hydroxyproline + Quinone <=> L-1-Pyrroline-3-hydroxy-5-carboxylate + Hydroquinone (R03295, EC 1.5.5.3). Catalysed by hydroxyproline dehydrogenase: PRODH2 (119566296).
- alpha-D-Ribose 1-phosphate <=> D-Ribose 5-phosphate (R01057, EC 5.4.2.2, 5.4.2.7). Catalysed by phosphoglucomutase: PGM1; phosphoglucomutase / phosphopentomutase: PGM2.
